A KEGG organism pathway
Organism: Alteromonas mediterranea U4 (Prokaryotes > Bacteria > other Gammaproteobacteria > Alteromonas)
Derived from the reference map by orthology, which does not show that the pathway is active here.

Reaction sequence 1:
1. alpha-D-Glucose => alpha-D-Glucose 6-phosphate. ATP + alpha-D-Glucose <=> ADP + alpha-D-Glucose 6-phosphate (R01786, EC 2.7.1.2). Catalysed by glucokinase: I607_11475.
2. alpha-D-Glucose 6-phosphate <=> D-Fructose 6-phosphate (R13199, EC 5.3.1.9). Catalysed by glucose-6-phosphate isomerase: pgi (I607_14695).
3. D-Fructose 6-phosphate => D-Fructose 1,6-bisphosphate. ATP + D-Fructose 6-phosphate <=> ADP + D-Fructose 1,6-bisphosphate (R00756, EC 2.7.1.11). Catalysed by 6-phosphofructokinase 1: I607_09370.
4. D-Fructose 1,6-bisphosphate <=> Glycerone phosphate + D-Glyceraldehyde 3-phosphate (R01068, EC 4.1.2.13). Catalysed by fructose-bisphosphate aldolase, class I: I607_03980.
5. Glycerone phosphate <=> D-Glyceraldehyde 3-phosphate. D-Glyceraldehyde 3-phosphate <=> Glycerone phosphate (R01015, EC 5.3.1.1). Catalysed by triosephosphate isomerase (TIM): I607_08720.
6. D-Glyceraldehyde 3-phosphate <=> 3-Phospho-D-glyceroyl phosphate. D-Glyceraldehyde 3-phosphate + Orthophosphate + NAD+ <=> 3-Phospho-D-glyceroyl phosphate + NADH + H+ (R01061, EC 1.2.1.12). Catalysed by glyceraldehyde 3-phosphate dehydrogenase (phosphorylating): I607_11425, I607_11460.
7. 3-Phospho-D-glyceroyl phosphate <=> 3-Phospho-D-glycerate. ATP + 3-Phospho-D-glycerate <=> ADP + 3-Phospho-D-glyceroyl phosphate (R01512, EC 2.7.2.3). Catalysed by phosphoglycerate kinase: pgk (I607_03975).
8. 3-Phospho-D-glycerate <=> 2-Phospho-D-glycerate. 2-Phospho-D-glycerate <=> 3-Phospho-D-glycerate (R01518, EC 5.4.2.11). Catalysed by 2,3-bisphosphoglycerate-dependent phosphoglycerate mutase: I607_01950.
9. 2-Phospho-D-glycerate <=> Phosphoenolpyruvate. 2-Phospho-D-glycerate <=> Phosphoenolpyruvate + H2O (R00658, EC 4.2.1.11). Catalysed by enolase 1/2/3: eno (I607_04345).
10. Phosphoenolpyruvate => Pyruvate. ATP + Pyruvate <=> ADP + Phosphoenolpyruvate (R00200, EC 2.7.1.40). Catalysed by pyruvate kinase: I607_11500.

Reaction sequence 2:
1. Oxaloacetate => Phosphoenolpyruvate. ATP + Oxaloacetate <=> ADP + Phosphoenolpyruvate + CO2 (R00341, EC 4.1.1.49). Catalysed by phosphoenolpyruvate carboxykinase (ATP): I607_18475.
2. Phosphoenolpyruvate <=> 2-Phospho-D-glycerate. Reaction R00658 (eno), as in step 9 of reaction sequence 1.
3. 2-Phospho-D-glycerate <=> 3-Phospho-D-glycerate. Reaction R01518 (I607_01950), as in step 8 of reaction sequence 1.
4. 3-Phospho-D-glycerate <=> 3-Phospho-D-glyceroyl phosphate. Reaction R01512 (pgk), as in step 7 of reaction sequence 1.
5. 3-Phospho-D-glyceroyl phosphate <=> D-Glyceraldehyde 3-phosphate. Reaction R01061 (I607_11425, I607_11460), as in step 6 of reaction sequence 1.
6. D-Glyceraldehyde 3-phosphate <=> Glycerone phosphate. Reaction R01015 (I607_08720), as in step 5 of reaction sequence 1.
7. Glycerone phosphate + D-Glyceraldehyde 3-phosphate <=> D-Fructose 1,6-bisphosphate. Reaction R01068 (I607_03980), as in step 4 of reaction sequence 1.
8. D-Fructose 1,6-bisphosphate => D-Fructose 6-phosphate. D-Fructose 1,6-bisphosphate + H2O <=> D-Fructose 6-phosphate + Orthophosphate (R00762, EC 3.1.3.11). Catalysed by fructose-1,6-bisphosphatase I: I607_01010.

Reaction sequence 3:
1. Pyruvate + Thiamin diphosphate => 2-(alpha-Hydroxyethyl)thiamine diphosphate. Pyruvate + Thiamin diphosphate <=> 2-(alpha-Hydroxyethyl)thiamine diphosphate + CO2 (R00014, EC 1.2.4.1). Catalysed by pyruvate dehydrogenase E1 component: aceE (I607_14290).
2. 2-(alpha-Hydroxyethyl)thiamine diphosphate + Enzyme N6-(lipoyl)lysine <=> [Dihydrolipoyllysine-residue acetyltransferase] S-acetyldihydrolipoyllysine + Thiamin diphosphate (R03270, EC 1.2.4.1). Catalysed by pyruvate dehydrogenase E1 component: aceE.
3. [Dihydrolipoyllysine-residue acetyltransferase] S-acetyldihydrolipoyllysine <=> Acetyl-CoA + Enzyme N6-(dihydrolipoyl)lysine. Acetyl-CoA + Enzyme N6-(dihydrolipoyl)lysine <=> CoA + [Dihydrolipoyllysine-residue acetyltransferase] S-acetyldihydrolipoyllysine (R02569, EC 2.3.1.12). Catalysed by pyruvate dehydrogenase E2 component (dihydrolipoyllysine-residue acetyltransferase): I607_14285.
* Alternative to steps 1-3: Pyruvate => Acetyl-CoA. Pyruvate + CoA + NAD+ <=> Acetyl-CoA + CO2 + NADH + H+ (R00209, EC 1.2.1.104). Catalysed by pyruvate dehydrogenase E1 component: aceE; dihydrolipoyl dehydrogenase: I607_09870, I607_14280; pyruvate dehydrogenase E2 component (dihydrolipoyllysine-residue acetyltransferase): I607_14285.
4. Enzyme N6-(dihydrolipoyl)lysine <=> Enzyme N6-(lipoyl)lysine. Enzyme N6-(dihydrolipoyl)lysine + NAD+ <=> Enzyme N6-(lipoyl)lysine + NADH + H+ (R07618, EC 1.8.1.4). Catalysed by dihydrolipoyl dehydrogenase: I607_09870, I607_14280.

Further reactions:
* alpha-D-Glucose <=> beta-D-Glucose (R01602, EC 5.1.3.3). Catalysed by aldose 1-epimerase: I607_01085.
* beta-D-Glucose => beta-D-Glucose 6-phosphate. ATP + beta-D-Glucose <=> ADP + beta-D-Glucose 6-phosphate (R01600, EC 2.7.1.2). Catalysed by glucokinase: I607_11475.
* alpha-D-Glucose 6-phosphate <=> beta-D-Glucose 6-phosphate (R02739, EC 5.1.3.15, 5.3.1.9). Catalysed by glucose-6-phosphate 1-epimerase: I607_11465; glucose-6-phosphate isomerase: pgi.
* alpha-D-Glucose 6-phosphate <=> beta-D-Fructose 6-phosphate (R02740, EC 5.3.1.9). Catalysed by glucose-6-phosphate isomerase: pgi.
* Pyruvate <=> Phosphoenolpyruvate. ATP + Pyruvate + H2O <=> AMP + Phosphoenolpyruvate + Orthophosphate (R00199, EC 2.7.9.2). Catalysed by pyruvate, water dikinase: I607_08450.
* Acetate => Acetyl-CoA. ATP + Acetate + CoA <=> AMP + Diphosphate + Acetyl-CoA (R00235, EC 6.2.1.1). Catalysed by acetyl-CoA synthetase: I607_16555.
* Acetaldehyde <=> Acetate. Acetaldehyde + NAD+ + H2O <=> Acetate + NADH + H+ (R00710, EC 1.2.1.3). Catalysed by aldehyde dehydrogenase (NAD+): I607_02635.
* Acetaldehyde <=> Acetate. Acetaldehyde + NADP+ + H2O <=> Acetate + NADPH + H+ (R00711, EC 1.2.1.-). Catalysed by aldehyde dehydrogenase: I607_15665.
* Ethanol <=> Acetaldehyde. Ethanol + NADP+ <=> Acetaldehyde + NADPH + H+ (R00746, EC 1.1.1.2). Catalysed by alcohol/geraniol dehydrogenase (NADP+): I607_06915.
* Ethanol <=> Acetaldehyde. Ethanol + NAD+ <=> Acetaldehyde + NADH + H+ (R00754, EC 1.1.1.1). Catalysed by S-(hydroxymethyl)glutathione dehydrogenase / alcohol dehydrogenase: I607_14735.
* D-Glucose 1-phosphate <=> alpha-D-Glucose 6-phosphate (R00959, EC 5.4.2.2). Catalysed by phosphoglucomutase: I607_07045.
* D-Glucose => alpha-D-Glucose 6-phosphate. Protein N(pi)-phospho-L-histidine + D-Glucose <=> Protein histidine + alpha-D-Glucose 6-phosphate (R02738, EC 2.7.1.199). Catalysed by sugar PTS system EIIA component: I607_07105.
* Salicin => Salicin 6-phosphate. Protein N(pi)-phospho-L-histidine + Salicin <=> Protein histidine + Salicin 6-phosphate (R04394, EC 2.7.1.-). Catalysed by sugar PTS system EIIA component: I607_07105.
* Arbutin => Arbutin 6-phosphate. Protein N(pi)-phospho-L-histidine + Arbutin <=> Protein histidine + Arbutin 6-phosphate (R05132, EC 2.7.1.-). Catalysed by sugar PTS system EIIA component: I607_07105.
* Ethanol <=> Acetaldehyde. Ethanol + 2 Ferricytochrome c <=> 2 Ferrocytochrome c + Acetaldehyde + 2 H+ (R05198, EC 1.1.2.8). Catalysed by alcohol dehydrogenase (cytochrome c): I607_15570.

Name of this pathway: Glycolysis / Gluconeogenesis - Alteromonas mediterranea U4
KEGG pathway amal00010
Class: Metabolism > Carbohydrate metabolism

Modules complete in this genome:
* Glycolysis, core module involving three-carbon compounds (M00002)
* Gluconeogenesis, oxaloacetate => fructose-6P (M00003)
* Glycolysis (Embden-Meyerhof pathway), glucose => pyruvate (M00001)
* Pyruvate oxidation, pyruvate => acetyl-CoA (M00307)
